Organism: Mus musculus
Category: Metabolic
Propagated by homology from PW017617

Summary:
A triglyceride (TG, triacylglycerol, TAG, or triacylglyceride) is an ester derived from glycerol and three fatty acids. Triglycerides are the main constituents of body fat in humans and other animals, as well as vegetable fat. They are also present in the blood to enable the bidirectional transference of adipose fat and blood glucose from the liver, and are a major component of human skin oils. (Wikipedia) De novo biosynthesis of triglycerides is also known as the phosphatidic acid pathway, and it is mainly associated with the liver and adipose tissue. All membrane-localized enzymes are coloured dark green in the image. First, dihydroxyacetone phosphate (or glycerone phosphate) from glycolysis is used by the cytosolic enzyme glycerol-3-phosphate dehydrogenase [NAD(+)] to synthesize sn-glycerol 3-phosphate. Second, the mitochondrial outer membrane enzyme glycerol-3-phosphate acyltransferase esterifies an acyl-group to the sn-1 position of sn-glycerol 3-phosphate to form 1-acyl-sn-glycerol 3-phosphate (lysophosphatidic acid or LPA). The next three steps are localized to the endoplasmic reticulum membrane. The enzyme 1-acyl-sn-glycerol-3-phosphate acyltransferase converts LPA into phosphatidic acid (1,2-diacyl-sn-glycerol 3-phosphate) by esterifying an acyl-group to the sn-2 position of the glycerol backbone. Next, magnesium-dependent phosphatidate phosphatase catalyzes the conversion of phosphatidic acid into diacylglycerol. Last, the enzyme diacylglycerol O-acyltransferase synthesizes triacylglycerol from diacylglycerol and a fatty acyl-CoA.

Reactions among these elements:
1. Dihydroxyacetone phosphate + NADH => Glycerol 3-phosphate + NAD; enzyme: Glycerol-3-phosphate dehydrogenase [NAD(+)], cytoplasmic (Gpd1)
2. Tetradecanoyl-CoA  + Glycerol 3-phosphate => Coenzyme A + LysoPA(14:0/0:0); enzyme: Glycerol-3-phosphate acyltransferase (Gpam), glycerol-3-phosphate acyltransferase
3. LysoPA(14:0/0:0) + Osbondoyl-CoA => Coenzyme A + PA(14:0/22:5(4Z,7Z,10Z,13Z,16Z)); enzyme: 1-Acyl-sn-glycerol-3-phosphate acyltransferase (Agpat2)
4. PA(14:0/22:5(4Z,7Z,10Z,13Z,16Z)) + Water => DG(14:0/22:5(4Z,7Z,10Z,13Z,16Z)/0:0) + Phosphate; enzyme: Phosphatidate phosphatase (Lpin1)
5. DG(14:0/22:5(4Z,7Z,10Z,13Z,16Z)/0:0) + Palmitoleyl-CoA => TG(14:0/22:5(4Z,7Z,10Z,13Z,16Z)/16:1(9Z)) + Coenzyme A; enzyme: Diacylglycerol O-acyltransferase

Proteins:
Glycerol-3-phosphate dehydrogenase [NAD(+)], cytoplasmic (Gpd1, P13707)

Metabolites:
Coenzyme A; DG(14:0/22:5(4Z,7Z,10Z,13Z,16Z)/0:0); Dihydroxyacetone phosphate; Glycerol 3-phosphate; Hydrogen Ion; LysoPA(14:0/0:0); NAD; NADH; Osbondoyl-CoA; PA(14:0/22:5(4Z,7Z,10Z,13Z,16Z)); Palmitoleyl-CoA; Phosphate; Tetradecanoyl-CoA ; TG(14:0/22:5(4Z,7Z,10Z,13Z,16Z)/16:1(9Z)); Water

Pathway: De Novo Triacylglycerol Biosynthesis TG(14:0/22:5(4Z,7Z,10Z,13Z,16Z)/16:1(9Z)) (PW133801)